Pathway: Metabolic pathways - Cellulomonas flavigena (part 3 of 6)
KEGG pathway cfl01100
Organism: Cellulomonas flavigena (Prokaryotes > Bacteria > Actinomycetota > Cellulomonas)
The steps and any description are KEGG's general ones. This genome's genes are matched to them by orthology.

## Reductive citrate cycle (Arnon-Buchanan cycle) (module M00173, partly present)
(7) Succinate <=> Succinyl-CoA. Reaction R00405 (Cfla_2536, Cfla_2537), as in step 7 of module M00009.
(8) Succinyl-CoA <=> 2-Oxoglutarate. Reaction R01197. No gene is listed for this step.
(9) 2-Oxoglutarate <=> Isocitrate. Reaction R00267 (Cfla_2528), as in step 3 of module M00009.
(10) Isocitrate <=> cis-Aconitate. Reaction R01900 (Cfla_1712), as in step 2 of module M00009.
(11) cis-Aconitate <=> Citrate. Reaction R01325 (Cfla_1712), as in step 2 of module M00009.
(12) Citrate <=> (3S)-Citryl-CoA. Reaction R01322. No gene is listed for this step.
(13) (3S)-Citryl-CoA <=> Oxaloacetate + Acetyl-CoA. Reaction R00354. No gene is listed for this step.

## Riboflavin biosynthesis, plants and bacteria, GTP => riboflavin/FMN/FAD (module M00125, partly present)
(1) GTP <=> 2,5-Diamino-6-(5-phospho-D-ribosylamino)pyrimidin-4(3H)-one. GTP + 4 H2O <=> Formate + 2,5-Diamino-6-(5-phospho-D-ribosylamino)pyrimidin-4(3H)-one + 2 Orthophosphate (R00425, EC 3.5.4.25). Catalysed by 3,4-dihydroxy 2-butanone 4-phosphate synthase / GTP cyclohydrolase II: Cfla_1860.
(2) 2,5-Diamino-6-(5-phospho-D-ribosylamino)pyrimidin-4(3H)-one <=> 5-Amino-6-(5'-phosphoribosylamino)uracil. 2,5-Diamino-6-(5-phospho-D-ribosylamino)pyrimidin-4(3H)-one + H2O <=> 5-Amino-6-(5'-phosphoribosylamino)uracil + Ammonia (R03459, EC 3.5.4.26). Catalysed by diaminohydroxyphosphoribosylaminopyrimidine deaminase / 5-amino-6-(5-phosphoribosylamino)uracil reductase: Cfla_1858.
(3) 5-Amino-6-(5'-phosphoribosylamino)uracil <=> 5-Amino-6-(5'-phospho-D-ribitylamino)uracil. 5-Amino-6-(5'-phospho-D-ribitylamino)uracil + NADP+ <=> 5-Amino-6-(5'-phosphoribosylamino)uracil + NADPH + H+ (R03458, EC 1.1.1.193). Catalysed by diaminohydroxyphosphoribosylaminopyrimidine deaminase / 5-amino-6-(5-phosphoribosylamino)uracil reductase: Cfla_1858.
(4) 5-Amino-6-(5'-phospho-D-ribitylamino)uracil <=> 5-Amino-6-(1-D-ribitylamino)uracil. Reaction R07280. No gene is listed for this step.
(5) New starting compound: D-Ribulose 5-phosphate <=> L-3,4-Dihydroxybutan-2-one 4-phosphate. D-Ribulose 5-phosphate <=> L-3,4-Dihydroxybutan-2-one 4-phosphate + Formate (R07281, EC 4.1.99.12). Catalysed by 3,4-dihydroxy 2-butanone 4-phosphate synthase / GTP cyclohydrolase II: Cfla_1860.
(6) 5-Amino-6-(1-D-ribitylamino)uracil + L-3,4-Dihydroxybutan-2-one 4-phosphate <=> 6,7-Dimethyl-8-(D-ribityl)lumazine. 5-Amino-6-(1-D-ribitylamino)uracil + L-3,4-Dihydroxybutan-2-one 4-phosphate <=> 6,7-Dimethyl-8-(D-ribityl)lumazine + 2 H2O + Orthophosphate (R04457, EC 2.5.1.78). Catalysed by 6,7-dimethyl-8-ribityllumazine synthase: Cfla_1861.
(7) 6,7-Dimethyl-8-(D-ribityl)lumazine <=> Riboflavin. 2 6,7-Dimethyl-8-(D-ribityl)lumazine <=> Riboflavin + 5-Amino-6-(1-D-ribitylamino)uracil (R00066, EC 2.5.1.9). Catalysed by riboflavin synthase: Cfla_1859.
(8) Riboflavin <=> FMN. ATP + Riboflavin <=> ADP + FMN (R00549, EC 2.7.1.26). Catalysed by riboflavin kinase / FMN adenylyltransferase: Cfla_1516.
(9) FMN <=> FAD. ATP + FMN <=> Diphosphate + FAD (R00161, EC 2.7.7.2). Catalysed by riboflavin kinase / FMN adenylyltransferase: Cfla_1516.

## Gluconeogenesis, oxaloacetate => fructose-6P (module M00003, partly present)
(1) Oxaloacetate <=> Phosphoenolpyruvate. GTP + Oxaloacetate <=> GDP + Phosphoenolpyruvate + CO2 (R00431, EC 4.1.1.32). Catalysed by phosphoenolpyruvate carboxykinase (GTP): Cfla_0476. Alternatively: ITP + Oxaloacetate <=> IDP + Phosphoenolpyruvate + CO2 (R00726, EC 4.1.1.32). Catalysed by phosphoenolpyruvate carboxykinase (GTP): Cfla_0476.
(2) Phosphoenolpyruvate <=> 2-Phospho-D-glycerate. Reaction R00658 (Cfla_0907), as in step 9 of module M00001.
(3) 2-Phospho-D-glycerate <=> 3-Phospho-D-glycerate. Reaction R01518 (Cfla_0654), as in step 8 of module M00001.
(4) 3-Phospho-D-glycerate <=> 3-Phospho-D-glyceroyl phosphate. Reaction R01512 (Cfla_1942), as in step 7 of module M00001.
(5) 3-Phospho-D-glyceroyl phosphate <=> D-Glyceraldehyde 3-phosphate. Reaction R01061 (Cfla_1943), as in step 6 of module M00001.
(6) D-Glyceraldehyde 3-phosphate <=> Glycerone phosphate. Reaction R01015 (Cfla_1941), as in step 5 of module M00001.
(7) Glycerone phosphate + D-Glyceraldehyde 3-phosphate <=> D-Fructose 1,6-bisphosphate. Reaction R01068 (Cfla_2968), as in step 4 of module M00001.
(8) D-Fructose 1,6-bisphosphate <=> D-Fructose 6-phosphate. Reaction R00762. No gene is listed for this step.

## Menaquinone biosynthesis, chorismate (+ polyprenyl-PP) => menaquinol (module M00116, partly present)
(1) Chorismate <=> Isochorismate (R01717, EC 5.4.4.2). Catalysed by menaquinone-specific isochorismate synthase: Cfla_2720.
(2) Isochorismate <=> 2-Succinyl-5-enolpyruvyl-6-hydroxy-3-cyclohexene-1-carboxylate. Isochorismate + 2-Oxoglutarate <=> 2-Succinyl-5-enolpyruvyl-6-hydroxy-3-cyclohexene-1-carboxylate + CO2 (R08165, EC 2.2.1.9). Catalysed by 2-succinyl-5-enolpyruvyl-6-hydroxy-3-cyclohexene-1-carboxylate synthase: Cfla_2722.
(3) 2-Succinyl-5-enolpyruvyl-6-hydroxy-3-cyclohexene-1-carboxylate <=> (1R,6R)-6-Hydroxy-2-succinylcyclohexa-2,4-diene-1-carboxylate. Reaction R08166. No gene is listed for this step.
(4) (1R,6R)-6-Hydroxy-2-succinylcyclohexa-2,4-diene-1-carboxylate <=> 2-Succinylbenzoate. 2-Succinylbenzoate + H2O <=> (1R,6R)-6-Hydroxy-2-succinylcyclohexa-2,4-diene-1-carboxylate (R04031, EC 4.2.1.113). Catalysed by o-succinylbenzoate synthase: Cfla_2723.
(5) 2-Succinylbenzoate <=> 2-Succinylbenzoyl-CoA. ATP + 2-Succinylbenzoate + CoA <=> AMP + Diphosphate + 2-Succinylbenzoyl-CoA (R04030, EC 6.2.1.26). Catalysed by o-succinylbenzoate---CoA ligase: Cfla_2727.
(6) 2-Succinylbenzoyl-CoA <=> 1,4-Dihydroxy-2-naphthoyl-CoA. 2-Succinylbenzoyl-CoA <=> 1,4-Dihydroxy-2-naphthoyl-CoA + H2O (R07263, EC 4.1.3.36). Catalysed by naphthoate synthase: Cfla_2724.
(7) 1,4-Dihydroxy-2-naphthoyl-CoA <=> 1,4-Dihydroxy-2-naphthoate. Reaction R07262. No gene is listed for this step.
(8) 1,4-Dihydroxy-2-naphthoate + all-trans-Polyprenyl diphosphate <=> Demethylmenaquinol. all-trans-Polyprenyl diphosphate + 1,4-Dihydroxy-2-naphthoate <=> Demethylmenaquinol + Diphosphate + CO2 (R10757, EC 2.5.1.74). Catalysed by 1,4-dihydroxy-2-naphthoate polyprenyltransferase: Cfla_2728.
(9) Demethylmenaquinol <=> Menaquinol. Demethylmenaquinol + S-Adenosyl-L-methionine <=> Menaquinol + S-Adenosyl-L-homocysteine (R09736, EC 2.1.1.163). Catalysed by demethylmenaquinone methyltransferase / 2-methoxy-6-polyprenyl-1,4-benzoquinol methylase: Cfla_2718.

## Shikimate pathway, phosphoenolpyruvate + erythrose-4P => chorismate (module M00022, partly present)
(1) Phosphoenolpyruvate + D-Erythrose 4-phosphate <=> 2-Dehydro-3-deoxy-D-arabino-heptonate 7-phosphate. Phosphoenolpyruvate + D-Erythrose 4-phosphate + H2O <=> 2-Dehydro-3-deoxy-D-arabino-heptonate 7-phosphate + Orthophosphate (R01826, EC 2.5.1.54). Catalysed by 3-deoxy-7-phosphoheptulonate synthase: Cfla_2065.
(2) 2-Dehydro-3-deoxy-D-arabino-heptonate 7-phosphate <=> 3-Dehydroquinate. 2-Dehydro-3-deoxy-D-arabino-heptonate 7-phosphate <=> 3-Dehydroquinate + Orthophosphate (R03083, EC 4.2.3.4). Catalysed by 3-dehydroquinate synthase: Cfla_1835.
(3) 3-Dehydroquinate <=> 3-Dehydroshikimate. 3-Dehydroquinate <=> 3-Dehydroshikimate + H2O (R03084, EC 4.2.1.10). Catalysed by 3-dehydroquinate dehydratase I: Cfla_3464.
(4) 3-Dehydroshikimate <=> Shikimate. Reaction R02413. No gene is listed for this step.
(5) Shikimate <=> Shikimate 3-phosphate. ATP + Shikimate <=> ADP + Shikimate 3-phosphate (R02412, EC 2.7.1.71). Catalysed by shikimate kinase: Cfla_1834.
(6) Shikimate 3-phosphate <=> 5-O-(1-Carboxyvinyl)-3-phosphoshikimate. Phosphoenolpyruvate + Shikimate 3-phosphate <=> Orthophosphate + 5-O-(1-Carboxyvinyl)-3-phosphoshikimate (R03460, EC 2.5.1.19). Catalysed by 3-phosphoshikimate 1-carboxyvinyltransferase: Cfla_1207.
(7) 5-O-(1-Carboxyvinyl)-3-phosphoshikimate <=> Chorismate. 5-O-(1-Carboxyvinyl)-3-phosphoshikimate <=> Chorismate + Orthophosphate (R01714, EC 4.2.3.5). Catalysed by chorismate synthase: Cfla_1833.

## Tryptophan biosynthesis, chorismate => tryptophan (module M00023, partly present)
(1) Chorismate <=> Anthranilate. Chorismate + Ammonia <=> Anthranilate + Pyruvate + H2O (R00985, EC 4.1.3.27). Catalysed by anthranilate synthase component I: Cfla_1992. Alternatively: Chorismate + L-Glutamine <=> Anthranilate + Pyruvate + L-Glutamate (R00986, EC 4.1.3.27). Catalysed by anthranilate synthase component I: Cfla_1992.
(2) Anthranilate <=> N-(5-Phospho-D-ribosyl)anthranilate. N-(5-Phospho-D-ribosyl)anthranilate + Diphosphate <=> Anthranilate + 5-Phospho-alpha-D-ribose 1-diphosphate (R01073, EC 2.4.2.18). Catalysed by anthranilate phosphoribosyltransferase: Cfla_2073.
(3) N-(5-Phospho-D-ribosyl)anthranilate <=> 1-(2-Carboxyphenylamino)-1-deoxy-D-ribulose 5-phosphate (R03509, EC 5.3.1.24). Catalysed by phosphoribosyl isomerase A: Cfla_1617.
(4) 1-(2-Carboxyphenylamino)-1-deoxy-D-ribulose 5-phosphate <=> Indoleglycerol phosphate. 1-(2-Carboxyphenylamino)-1-deoxy-D-ribulose 5-phosphate <=> Indoleglycerol phosphate + CO2 + H2O (R03508, EC 4.1.1.48). Catalysed by indole-3-glycerol phosphate synthase: Cfla_1986.
(5) Indoleglycerol phosphate <=> L-Tryptophan. L-Serine + Indoleglycerol phosphate <=> L-Tryptophan + D-Glyceraldehyde 3-phosphate + H2O (R02722, EC 4.2.1.20). Catalysed by tryptophan synthase alpha chain: Cfla_1984; tryptophan synthase beta chain: Cfla_1985; tryptophan synthase beta chain: Cfla_1633.

## De novo pyrimidine biosynthesis, glutamine (+ PRPP) => UMP (module M00051, partly present)
(1) L-Glutamine <=> Carbamoyl phosphate. Reaction R00575 (Cfla_1270, Cfla_1846, Cfla_1845), as in step 2 of module M00978.
(2) Carbamoyl phosphate <=> N-Carbamoyl-L-aspartate. Carbamoyl phosphate + L-Aspartate <=> Orthophosphate + N-Carbamoyl-L-aspartate (R01397, EC 2.1.3.2). Catalysed by aspartate carbamoyltransferase catalytic subunit: Cfla_1842.
(3) N-Carbamoyl-L-aspartate <=> (S)-Dihydroorotate. (S)-Dihydroorotate + H2O <=> N-Carbamoyl-L-aspartate (R01993, EC 3.5.2.3). Catalysed by dihydroorotase: Cfla_1843.
(4) (S)-Dihydroorotate <=> Orotate. (S)-Dihydroorotate + Quinone <=> Orotate + Hydroquinone (R01868, EC 1.3.5.2). Catalysed by dihydroorotate dehydrogenase: Cfla_2095.
(5) Orotate + 5-Phospho-alpha-D-ribose 1-diphosphate <=> Orotidine 5'-phosphate. Orotidine 5'-phosphate + Diphosphate <=> Orotate + 5-Phospho-alpha-D-ribose 1-diphosphate (R01870, EC 2.4.2.10). Catalysed by orotate phosphoribosyltransferase: Cfla_2976.
(6) Orotidine 5'-phosphate <=> UMP. Orotidine 5'-phosphate <=> UMP + CO2 (R00965, EC 4.1.1.23). Catalysed by orotidine-5'-phosphate decarboxylase: Cfla_1847.

## Methylcitrate cycle (module M00982, partly present)
(1) Oxaloacetate + Propanoyl-CoA <=> 2-Methylcitrate. Reaction R00931. No gene is listed for this step.
(2) 2-Methylcitrate <=> 2-Methyl-trans-aconitate. Reaction R11263. No gene is listed for this step.
(3) 2-Methyl-trans-aconitate <=> (Z)-But-2-ene-1,2,3-tricarboxylate. Reaction R11264. No gene is listed for this step.
(4) (Z)-But-2-ene-1,2,3-tricarboxylate <=> (2S,3R)-3-Hydroxybutane-1,2,3-tricarboxylate. (2S,3R)-3-Hydroxybutane-1,2,3-tricarboxylate <=> (Z)-But-2-ene-1,2,3-tricarboxylate + H2O (R04425, EC 4.2.1.99). Catalysed by aconitate hydratase A / 2-methylisocitrate dehydratase: Cfla_1712.
(5) (2S,3R)-3-Hydroxybutane-1,2,3-tricarboxylate <=> Succinate. (2S,3R)-3-Hydroxybutane-1,2,3-tricarboxylate <=> Pyruvate + Succinate (R00409, EC 4.1.3.30). Catalysed by isocitrate/methylisocitrate lyase: Cfla_0073.
(6) Succinate <=> Fumarate. Reaction R02164 (Cfla_1015, Cfla_1917, Cfla_1014, Cfla_1916, Cfla_1017, Cfla_1918, Cfla_1016), as in step 8 of module M00009.
(7) Fumarate <=> (S)-Malate. Reaction R01082 (Cfla_0959), as in step 9 of module M00009.
(8) (S)-Malate <=> Oxaloacetate. Reaction R00342 (Cfla_2522), as in step 10 of module M00009. Alternatively: Reaction R00361 (Cfla_1908), as in step 10 of module M00009.

## Trehalose biosynthesis, D-glucose-1P => trehalose (module M00565, partly present)
(1) D-Glucose 1-phosphate <=> ADP-glucose. ATP + D-Glucose 1-phosphate <=> Diphosphate + ADP-glucose (R00948, EC 2.7.7.27). Catalysed by glucose-1-phosphate adenylyltransferase: Cfla_1690.
(2) ADP-glucose <=> Amylose. Reaction R02421. No gene is listed for this step.
(3) Amylose <=> Starch (R02110, EC 2.4.1.18). Catalysed by 1,4-alpha-glucan branching enzyme: Cfla_1093.
(4) Starch <=> Maltodextrin. Starch + n H2O <=> (n+1) Maltodextrin (R11261, EC 3.2.1.68). Catalysed by isoamylase: Cfla_1101, Cfla_1743.
(5) Maltodextrin <=> 1-alpha-D-[(1->4)-alpha-D-Glucosyl](n-1)-alpha-D-glucopyranoside (R01824, EC 5.4.99.15). Catalysed by (1->4)-alpha-D-glucan 1-alpha-D-glucosylmutase: Cfla_1742.
(6) 1-alpha-D-[(1->4)-alpha-D-Glucosyl](n-1)-alpha-D-glucopyranoside <=> alpha,alpha-Trehalose. 1-alpha-D-[(1->4)-alpha-D-Glucosyl](n-1)-alpha-D-glucopyranoside + H2O <=> alpha,alpha-Trehalose + Maltodextrin (R11256, EC 3.2.1.141). Catalysed by maltooligosyltrehalose trehalohydrolase: Cfla_1741.

## Thiamine biosynthesis, prokaryotes, AIR (+ DXP/glycine) => TMP/TPP (module M00895, partly present)
(1) Sulfur-carrier protein <=> Adenylyl-[sulfur-carrier protein]. Reaction R07459. No gene is listed for this step.
(2) Adenylyl-[sulfur-carrier protein] <=> Thiocarboxy-[sulfur-carrier protein]. Reaction R07461. No gene is listed for this step.
(3) New starting compound: Glycine <=> Iminoglycine. Glycine + Oxygen <=> Iminoglycine + Hydrogen peroxide (R07463, EC 1.4.3.19). Catalysed by glycine oxidase: Cfla_0495.
(4) 1-Deoxy-D-xylulose 5-phosphate + Iminoglycine + Thiocarboxy-[sulfur-carrier protein] <=> 2-[(2R,5Z)-2-Carboxy-4-methylthiazol-5(2H)-ylidene]ethyl phosphate. 1-Deoxy-D-xylulose 5-phosphate + Iminoglycine + Thiocarboxy-[sulfur-carrier protein] <=> 2-[(2R,5Z)-2-Carboxy-4-methylthiazol-5(2H)-ylidene]ethyl phosphate + Sulfur-carrier protein + 2 H2O (R10247, EC 2.8.1.10). Catalysed by thiazole synthase: Cfla_0493.
(5) 2-[(2R,5Z)-2-Carboxy-4-methylthiazol-5(2H)-ylidene]ethyl phosphate <=> 2-(2-Carboxy-4-methylthiazol-5-yl)ethyl phosphate. Reaction R09977. No gene is listed for this step.
(6) New starting compound: Aminoimidazole ribotide <=> 4-Amino-2-methyl-5-(phosphooxymethyl)pyrimidine. Reaction R03472. No gene is listed for this step.
(7) 4-Amino-2-methyl-5-(phosphooxymethyl)pyrimidine <=> 4-Amino-5-hydroxymethyl-2-methylpyrimidine diphosphate. Reaction R04509 (Cfla_1636), as in step 3 of module M00899.
(8) 4-Amino-5-hydroxymethyl-2-methylpyrimidine diphosphate + 2-(2-Carboxy-4-methylthiazol-5-yl)ethyl phosphate <=> Thiamin monophosphate. 4-Amino-5-hydroxymethyl-2-methylpyrimidine diphosphate + 2-(2-Carboxy-4-methylthiazol-5-yl)ethyl phosphate <=> Thiamin monophosphate + Diphosphate + CO2 (R10712, EC 2.5.1.3). Catalysed by thiamine-phosphate pyrophosphorylase: Cfla_0496, Cfla_1635.
(9) Thiamin monophosphate <=> Thiamin diphosphate. ATP + Thiamin monophosphate <=> ADP + Thiamin diphosphate (R00617, EC 2.7.4.16). Catalysed by thiamine-monophosphate kinase: Cfla_2308.

## Pyrimidine degradation, uracil => beta-alanine, thymine => 3-aminoisobutanoate (module M00046, partly present)
(1) Uracil <=> 5,6-Dihydrouracil. Reaction R00978 or R00977. No gene is listed for this step.
(2) 5,6-Dihydrouracil <=> 3-Ureidopropionate. 5,6-Dihydrouracil + H2O <=> 3-Ureidopropionate (R02269, EC 3.5.2.2). Catalysed by dihydropyrimidinase: Cfla_1432.
(3) 3-Ureidopropionate <=> beta-Alanine. 3-Ureidopropionate + H2O <=> beta-Alanine + CO2 + Ammonia (R00905, EC 3.5.1.6). Catalysed by beta-ureidopropionase: Cfla_1431.
(4) New starting compound: Thymine <=> (R)-5,6-Dihydrothymine. Reaction R01415 or R11026. No gene is listed for this step.
(5) (R)-5,6-Dihydrothymine <=> (R)-3-Ureidoisobutyrate. (R)-5,6-Dihydrothymine + H2O <=> (R)-3-Ureidoisobutyrate (R03055, EC 3.5.2.2). Catalysed by dihydropyrimidinase: Cfla_1432.
(6) (R)-3-Ureidoisobutyrate <=> (R)-3-Amino-2-methylpropanoate. (R)-3-Ureidoisobutyrate + H2O <=> (R)-3-Amino-2-methylpropanoate + CO2 + Ammonia (R04666, EC 3.5.1.6). Catalysed by beta-ureidopropionase: Cfla_1431.

## Pantothenate biosynthesis, valine/L-aspartate => pantothenate (module M00119, partly present)
(1) L-Valine <=> 3-Methyl-2-oxobutanoic acid. Reaction R01214 (Cfla_1168, Cfla_1780, Cfla_3604), as in step 5 of module M00019.
(2) 3-Methyl-2-oxobutanoic acid <=> 2-Dehydropantoate. 5,10-Methylenetetrahydrofolate + 3-Methyl-2-oxobutanoic acid + H2O <=> Tetrahydrofolate + 2-Dehydropantoate (R01226, EC 2.1.2.11). Catalysed by 3-methyl-2-oxobutanoate hydroxymethyltransferase: Cfla_2120.
(3) 2-Dehydropantoate <=> (R)-Pantoate. Reaction R02472. No gene is listed for this step.
(4) New starting compound: L-Aspartate <=> beta-Alanine. L-Aspartate <=> beta-Alanine + CO2 (R00489, EC 4.1.1.11). Catalysed by aspartate 1-decarboxylase: Cfla_0636.
(5) (R)-Pantoate + beta-Alanine <=> Pantothenate. ATP + (R)-Pantoate + beta-Alanine <=> AMP + Diphosphate + Pantothenate (R02473, EC 6.3.2.1). Catalysed by pantoate--beta-alanine ligase: Cfla_0635.

## Purine degradation, xanthine => urea (module M00546, partly present)
(1) Xanthine <=> Urate. Reaction R02103 or R02107. No gene is listed for this step.
(2) Urate <=> 5-Hydroxyisourate. Urate + Oxygen + H2O <=> 5-Hydroxyisourate + Hydrogen peroxide (R02106, EC 1.7.3.3). Catalysed by urate oxidase: Cfla_2783.
(3) 5-Hydroxyisourate <=> 5-Hydroxy-2-oxo-4-ureido-2,5-dihydro-1H-imidazole-5-carboxylate. 5-Hydroxyisourate + H2O <=> 5-Hydroxy-2-oxo-4-ureido-2,5-dihydro-1H-imidazole-5-carboxylate (R06601, EC 3.5.2.17). Catalysed by 5-hydroxyisourate hydrolase: Cfla_2782.
(4) 5-Hydroxy-2-oxo-4-ureido-2,5-dihydro-1H-imidazole-5-carboxylate <=> (S)-Allantoin. 5-Hydroxy-2-oxo-4-ureido-2,5-dihydro-1H-imidazole-5-carboxylate <=> (S)-Allantoin + CO2 (R06604, EC 4.1.1.97). Catalysed by 2-oxo-4-hydroxy-4-carboxy-5-ureidoimidazoline decarboxylase: Cfla_2781.
(5) (S)-Allantoin <=> Allantoate. (S)-Allantoin + H2O <=> Allantoate (R02425, EC 3.5.2.5). Catalysed by allantoinase: Cfla_2784.
(6) Allantoate <=> Urea. Reaction R02422. No gene is listed for this step.

## Fatty acid biosynthesis, initiation (module M00082, partly present)
(1) Acetyl-CoA <=> Malonyl-CoA. ATP + Acetyl-CoA + HCO3- <=> ADP + Orthophosphate + Malonyl-CoA (R00742, EC 6.4.1.2). Catalysed by acetyl-CoA/propionyl-CoA/long-chain acyl-CoA carboxylase, biotin carboxylase, biotin carboxyl carrier protein: Cfla_1034.
(2) Malonyl-CoA <=> Malonyl-[acyl-carrier protein]. Malonyl-CoA + Acyl-carrier protein <=> CoA + Malonyl-[acyl-carrier protein] (R01626, EC 2.3.1.39). Catalysed by [acyl-carrier-protein] S-malonyltransferase: Cfla_2150.
(3) From the substrate of step 1: Acetyl-CoA <=> Acetyl-[acyl-carrier protein]. Reaction R01624. No gene is listed for this step.
(4) Acetyl-[acyl-carrier protein] + Malonyl-[acyl-carrier protein] <=> Acetoacetyl-[acp]. Acetyl-[acyl-carrier protein] + Malonyl-[acyl-carrier protein] <=> Acetoacetyl-[acp] + CO2 + Acyl-carrier protein (R04355, EC 2.3.1.179). Catalysed by 3-oxoacyl-[acyl-carrier-protein] synthase II: Cfla_2153.
  Alternative to steps 3-4: Acetyl-CoA + Malonyl-[acyl-carrier protein] <=> Acetoacetyl-[acp]. Acetyl-CoA + Malonyl-[acyl-carrier protein] <=> Acetoacetyl-[acp] + CoA + CO2 (R10707, EC 2.3.1.180). Catalysed by 3-oxoacyl-[acyl-carrier-protein] synthase III: Cfla_0390, Cfla_2151.

## Molybdenum cofactor biosynthesis, GTP => molybdenum cofactor (module M00880, partly present)
(1) GTP <=> (8S)-3',8-Cyclo-7,8-dihydroguanosine 5'-triphosphate. GTP + S-Adenosyl-L-methionine + Reduced acceptor <=> (8S)-3',8-Cyclo-7,8-dihydroguanosine 5'-triphosphate + 5'-Deoxyadenosine + L-Methionine + Acceptor (R09394, EC 4.1.99.22). Catalysed by GTP 3',8-cyclase: Cfla_1755.
(2) (8S)-3',8-Cyclo-7,8-dihydroguanosine 5'-triphosphate <=> Precursor Z. (8S)-3',8-Cyclo-7,8-dihydroguanosine 5'-triphosphate + H2O <=> Precursor Z + Diphosphate (R11372, EC 4.6.1.17). Catalysed by cyclic pyranopterin monophosphate synthase: Cfla_1757.
(3) Precursor Z <=> Molybdopterin. Precursor Z + 2 Thiocarboxy-[sulfur-carrier protein] <=> Molybdopterin + 2 Sulfur-carrier protein (R09395, EC 2.8.1.12). Catalysed by molybdopterin synthase catalytic subunit: Cfla_1753.
(4) Molybdopterin <=> Adenylated molybdopterin. Reaction R09726. No gene is listed for this step.
(5) Adenylated molybdopterin <=> Molybdoenzyme molybdenum cofactor. Adenylated molybdopterin + Molybdate <=> Molybdoenzyme molybdenum cofactor + AMP + H2O (R09735, EC 2.10.1.1). Catalysed by molybdopterin molybdotransferase: Cfla_0837, Cfla_1756.

## Proline metabolism (module M00972, partly present)
(1) L-Ornithine <=> L-Glutamate 5-semialdehyde. L-Ornithine + 2-Oxoglutarate <=> L-Glutamate 5-semialdehyde + L-Glutamate (R00667, EC 2.6.1.13). Catalysed by ornithine--oxo-acid transaminase: Cfla_0779.
(2) L-Glutamate 5-semialdehyde <=> (S)-1-Pyrroline-5-carboxylate. L-Glutamate 5-semialdehyde <=> (S)-1-Pyrroline-5-carboxylate + H2O (R03314). Non-enzymatic.
(3) (S)-1-Pyrroline-5-carboxylate <=> L-Proline. L-Proline + NAD+ <=> (S)-1-Pyrroline-5-carboxylate + NADH + H+ (R01248, EC 1.5.1.2). Catalysed by pyrroline-5-carboxylate reductase: Cfla_2757. Alternatively: Reaction R01251 (Cfla_2757), as in step 4 of module M00015.
(4) L-Proline <=> (S)-1-Pyrroline-5-carboxylate. Reaction R01253 (Cfla_2443), as in step 1 of module M00970.

## Adenine ribonucleotide degradation, AMP => Urate (module M00958, partly present)
(1) AMP <=> IMP. Reaction R00181. No gene is listed for this step.
(2) IMP <=> Inosine. IMP + H2O <=> Inosine + Orthophosphate (R01126, EC 3.1.3.5). Catalysed by 5'-nucleotidase: Cfla_1631; 5'-nucleotidase: Cfla_2972.
(3) From the substrate of step 1: AMP <=> Adenosine. AMP + H2O <=> Adenosine + Orthophosphate (R00183, EC 3.1.3.5). Catalysed by 5'-nucleotidase: Cfla_1631; 5'-nucleotidase: Cfla_2972.
(4) Adenosine <=> Inosine. Adenosine + H2O <=> Inosine + Ammonia (R01560, EC 3.5.4.4). Catalysed by adenosine deaminase: Cfla_1027, Cfla_2686; purine-nucleoside/S-methyl-5'-thioadenosine phosphorylase / adenosine deaminase: Cfla_1599.
(5) Inosine <=> Hypoxanthine. Inosine + Orthophosphate <=> Hypoxanthine + alpha-D-Ribose 1-phosphate (R01863, EC 2.4.2.1). Catalysed by purine-nucleoside phosphorylase: Cfla_1031; purine-nucleoside/S-methyl-5'-thioadenosine phosphorylase / adenosine deaminase: Cfla_1599.
(6) Hypoxanthine <=> Xanthine. Reaction R01768 or R01769. No gene is listed for this step.
(7) Xanthine <=> Urate. Reaction R02103 or R02107. No gene is listed for this step.

## Phenylalanine biosynthesis, chorismate => phenylpyruvate => phenylalanine (module M00024, partly present)
(1) Chorismate <=> Prephenate (R01715, EC 5.4.99.5). Catalysed by chorismate mutase: Cfla_1396.
(2) Prephenate <=> Phenylpyruvate. Prephenate <=> Phenylpyruvate + H2O + CO2 (R01373, EC 4.2.1.51). Catalysed by prephenate dehydratase: Cfla_3187.
(3) Phenylpyruvate <=> L-Phenylalanine. L-Phenylalanine + 2-Oxoglutarate <=> Phenylpyruvate + L-Glutamate (R00694, EC 2.6.1.1, 2.6.1.9). Catalysed by aspartate aminotransferase: Cfla_2679; histidinol-phosphate aminotransferase: Cfla_1613, Cfla_3395.

## Tyrosine biosynthesis, chorismate => HPP => tyrosine (module M00025, partly present)
(1) Chorismate <=> Prephenate. Reaction R01715 (Cfla_1396), as in step 1 of module M00024.
(2) Prephenate <=> 3-(4-Hydroxyphenyl)pyruvate. Prephenate + NAD+ <=> 3-(4-Hydroxyphenyl)pyruvate + CO2 + NADH + H+ (R01728, EC 1.3.1.12). Catalysed by prephenate dehydrogenase: Cfla_1927.
(3) 3-(4-Hydroxyphenyl)pyruvate <=> L-Tyrosine. L-Tyrosine + 2-Oxoglutarate <=> 3-(4-Hydroxyphenyl)pyruvate + L-Glutamate (R00734, EC 2.6.1.1, 2.6.1.9). Catalysed by aspartate aminotransferase: Cfla_2679; histidinol-phosphate aminotransferase: Cfla_1613, Cfla_3395.

## C1-unit interconversion, prokaryotes (module M00140, partly present)
(1) Tetrahydrofolate <=> 5,10-Methylenetetrahydrofolate. 5,10-Methylenetetrahydrofolate + Glycine + H2O <=> Tetrahydrofolate + L-Serine (R00945, EC 2.1.2.1). Catalysed by glycine hydroxymethyltransferase: Cfla_2501.
(2) 5,10-Methylenetetrahydrofolate <=> 5,10-Methenyltetrahydrofolate. 5,10-Methylenetetrahydrofolate + NADP+ <=> 5,10-Methenyltetrahydrofolate + NADPH (R01220, EC 1.5.1.5). Catalysed by methylenetetrahydrofolate dehydrogenase (NADP+) / methenyltetrahydrofolate cyclohydrolase: Cfla_2500.
(3) 5,10-Methenyltetrahydrofolate <=> 10-Formyltetrahydrofolate. 5,10-Methenyltetrahydrofolate + H2O <=> 10-Formyltetrahydrofolate + H+ (R01655, EC 3.5.4.9). Catalysed by methylenetetrahydrofolate dehydrogenase (NADP+) / methenyltetrahydrofolate cyclohydrolase: Cfla_2500.
(4) 10-Formyltetrahydrofolate <=> Tetrahydrofolate. Reaction R00943. No gene is listed for this step.

## Denitrification, nitrate => nitrogen (module M00529, partly present)
(1) Nitrate <=> Nitrite. Reaction R00798 (Cfla_1763, Cfla_1762, Cfla_0398, Cfla_1760), as in step 1 of module M00531.
(2) Nitrite <=> Nitric oxide. Nitric oxide + H2O + Ferricytochrome c <=> Nitrite + Ferrocytochrome c + H+ (R00783, EC 1.7.2.1). Catalysed by nitrite reductase (NO-forming): Cfla_1768. Alternatively: Nitric oxide + H2O + Oxidized azurin <=> Nitrite + Reduced azurin + H+ (R00785, EC 1.7.2.1). Catalysed by nitrite reductase (NO-forming): Cfla_1768.
(3) Nitric oxide <=> Nitrous oxide. Reaction R00294. No gene is listed for this step.
(4) Nitrous oxide <=> Nitrogen. Reaction R02804. No gene is listed for this step.

## Isoleucine biosynthesis, pyruvate => 2-oxobutanoate (module M00535, partly present)
(1) Pyruvate <=> (R)-2-Methylmalate. Reaction R07399. No gene is listed for this step.
(2) (R)-2-Methylmalate <=> 2-Methylmaleate. (R)-2-Methylmalate <=> 2-Methylmaleate + H2O (R03896, EC 4.2.1.35). Catalysed by 3-isopropylmalate/(R)-2-methylmalate dehydratase large subunit: Cfla_2316; 3-isopropylmalate/(R)-2-methylmalate dehydratase small subunit: Cfla_2315.
(3) 2-Methylmaleate <=> D-erythro-3-Methylmalate. 2-Methylmaleate + H2O <=> D-erythro-3-Methylmalate (R03898, EC 4.2.1.35). Catalysed by 3-isopropylmalate/(R)-2-methylmalate dehydratase large subunit: Cfla_2316; 3-isopropylmalate/(R)-2-methylmalate dehydratase small subunit: Cfla_2315.
(4) D-erythro-3-Methylmalate <=> 2-Oxobutanoate. 2-Oxobutanoate + CO2 + NADH + H+ <=> D-erythro-3-Methylmalate + NAD+ (R00994, EC 1.1.1.85). Catalysed by 3-isopropylmalate dehydrogenase: Cfla_1167.

## Cysteine biosynthesis, methionine => cysteine (module M00609, partly present)
(1) L-Methionine <=> S-Adenosyl-L-methionine. Orthophosphate + Diphosphate + S-Adenosyl-L-methionine <=> ATP + L-Methionine + H2O (R00177, EC 2.5.1.6). Catalysed by S-adenosylmethionine synthetase: Cfla_1853.
(2) S-Adenosyl-L-methionine <=> S-Adenosyl-L-homocysteine. Reaction R10404. No gene is listed for this step.
(3) S-Adenosyl-L-homocysteine <=> S-Ribosyl-L-homocysteine. S-Adenosyl-L-homocysteine + H2O <=> S-Ribosyl-L-homocysteine + Adenine (R00194, EC 3.2.2.9). Catalysed by adenosylhomocysteine nucleosidase: Cfla_1299.
(4) S-Ribosyl-L-homocysteine <=> L-Homocysteine. S-Ribosyl-L-homocysteine <=> (S)-4,5-Dihydroxypentane-2,3-dione + L-Homocysteine (R01291, EC 4.4.1.21). Catalysed by S-ribosylhomocysteine lyase: Cfla_1300.
(5) L-Homocysteine <=> L-Cystathionine. Reaction R10305. No gene is listed for this step.
(6) L-Cystathionine <=> L-Cysteine. Reaction R01001. No gene is listed for this step.

## Guanine ribonucleotide degradation, GMP => Urate (module M00959, partly present)
(1) GMP <=> Guanosine. GMP + H2O <=> Guanosine + Orthophosphate (R01227, EC 3.1.3.5). Catalysed by 5'-nucleotidase: Cfla_1631; 5'-nucleotidase: Cfla_2972.
(2) Guanosine <=> Guanine. Guanosine + Orthophosphate <=> Guanine + alpha-D-Ribose 1-phosphate (R02147, EC 2.4.2.1). Catalysed by purine-nucleoside phosphorylase: Cfla_1031; purine-nucleoside/S-methyl-5'-thioadenosine phosphorylase / adenosine deaminase: Cfla_1599.
(3) Guanine <=> Xanthine. Guanine + H2O <=> Xanthine + Ammonia (R01676, EC 3.5.4.3). Catalysed by guanine deaminase: Cfla_2794.
(4) Xanthine <=> Urate. Reaction R02103 or R02107. No gene is listed for this step.

## GDP-DDmanHep biosynthesis, sedoheptulose-7P => GDP-DDmanHep (module M01028, partly present)
(1) Sedoheptulose 7-phosphate <=> D-glycero-alpha-D-manno-Heptose 7-phosphate (R09769, EC 5.3.1.28). Catalysed by D-sedoheptulose 7-phosphate isomerase: Cfla_3601.
(2) D-glycero-alpha-D-manno-Heptose 7-phosphate <=> D-glycero-alpha-D-manno-Heptose 1,7-bisphosphate. D-glycero-alpha-D-manno-Heptose 7-phosphate + ATP <=> D-glycero-alpha-D-manno-Heptose 1,7-bisphosphate + ADP (R09770, EC 2.7.1.168). Catalysed by D-glycero-alpha-D-manno-heptose-7-phosphate kinase: Cfla_3600.
(3) D-glycero-alpha-D-manno-Heptose 1,7-bisphosphate <=> D-glycero-alpha-D-manno-Heptose 1-phosphate. D-glycero-alpha-D-manno-Heptose 1,7-bisphosphate + H2O <=> D-glycero-alpha-D-manno-Heptose 1-phosphate + Orthophosphate (R09771, EC 3.1.3.83). Catalysed by D-glycero-D-manno-heptose 1,7-bisphosphate phosphatase: Cfla_3602.
(4) D-glycero-alpha-D-manno-Heptose 1-phosphate <=> GDP-D-glycero-alpha-D-manno-heptose. Reaction R09772. No gene is listed for this step.

## Polyamine biosynthesis, arginine => agmatine => putrescine => spermidine (module M00133, partly present)
(1) L-Arginine <=> Agmatine. Reaction R00566. No gene is listed for this step.
(2) Agmatine <=> Putrescine. Reaction R01157. No gene is listed for this step.
(3) New starting compound: S-Adenosyl-L-methionine <=> S-Adenosylmethioninamine. S-Adenosyl-L-methionine + H+ <=> S-Adenosylmethioninamine + CO2 (R00178, EC 4.1.1.50). Catalysed by S-adenosylmethionine decarboxylase: Cfla_3500.
(4) S-Adenosylmethioninamine + Putrescine <=> Spermidine. S-Adenosylmethioninamine + Putrescine <=> 5'-Methylthioadenosine + Spermidine (R01920, EC 2.5.1.16). Catalysed by spermidine synthase: Cfla_3503.

## Glycogen degradation, glycogen => glucose-6P (module M00855, partly present)
(1) Starch <=> D-Glucose 1-phosphate. Starch + Orthophosphate <=> Amylose + D-Glucose 1-phosphate (R02111, EC 2.4.1.1). Catalysed by glycogen phosphorylase: Cfla_0539, Cfla_1098; 4-alpha-glucanotransferase: Cfla_1369.
(2) D-Glucose 1-phosphate <=> D-Glucose 6-phosphate (R08639, EC 5.4.2.2). Catalysed by phosphoglucomutase: Cfla_3191.

## Further reactions
  Acetoacetyl-[acp] <=> (3R)-3-Hydroxybutanoyl-[acyl-carrier protein]. (3R)-3-Hydroxybutanoyl-[acyl-carrier protein] + NADP+ <=> Acetoacetyl-[acp] + NADPH + H+ (R04533, EC 1.1.1.100). Catalysed by 3-oxoacyl-[acyl-carrier protein] reductase: Cfla_0237, Cfla_0550, Cfla_2938.
  Butyryl-[acp] + Malonyl-[acyl-carrier protein] <=> 3-Oxohexanoyl-[acp]. Butyryl-[acp] + Malonyl-[acyl-carrier protein] <=> 3-Oxohexanoyl-[acp] + CO2 + Acyl-carrier protein (R04952, EC 2.3.1.179). Catalysed by 3-oxoacyl-[acyl-carrier-protein] synthase II: Cfla_2153.
  3-Oxohexanoyl-[acp] <=> (3R)-3-Hydroxyhexanoyl-[acyl-carrier protein]. (3R)-3-Hydroxyhexanoyl-[acyl-carrier protein] + NADP+ <=> 3-Oxohexanoyl-[acp] + NADPH + H+ (R04953, EC 1.1.1.100). Catalysed by 3-oxoacyl-[acyl-carrier protein] reductase: Cfla_0237, Cfla_0550, Cfla_2938.
  Hexanoyl-[acp] + Malonyl-[acyl-carrier protein] <=> 3-Oxooctanoyl-[acp]. Hexanoyl-[acp] + Malonyl-[acyl-carrier protein] <=> 3-Oxooctanoyl-[acp] + CO2 + Acyl-carrier protein (R04957, EC 2.3.1.179). Catalysed by 3-oxoacyl-[acyl-carrier-protein] synthase II: Cfla_2153.
  3-Oxooctanoyl-[acp] <=> (3R)-3-Hydroxyoctanoyl-[acyl-carrier protein]. (3R)-3-Hydroxyoctanoyl-[acyl-carrier protein] + NADP+ <=> 3-Oxooctanoyl-[acp] + NADPH + H+ (R04536, EC 1.1.1.100). Catalysed by 3-oxoacyl-[acyl-carrier protein] reductase: Cfla_0237, Cfla_0550, Cfla_2938.
  Octanoyl-[acp] + Malonyl-[acyl-carrier protein] <=> 3-Oxodecanoyl-[acp]. Octanoyl-[acp] + Malonyl-[acyl-carrier protein] <=> 3-Oxodecanoyl-[acp] + CO2 + Acyl-carrier protein (R04960, EC 2.3.1.179). Catalysed by 3-oxoacyl-[acyl-carrier-protein] synthase II: Cfla_2153.
  3-Oxodecanoyl-[acp] <=> (3R)-3-Hydroxydecanoyl-[acyl-carrier protein]. (3R)-3-Hydroxydecanoyl-[acyl-carrier protein] + NADP+ <=> 3-Oxodecanoyl-[acp] + NADPH (R04534, EC 1.1.1.100). Catalysed by 3-oxoacyl-[acyl-carrier protein] reductase: Cfla_0237, Cfla_0550, Cfla_2938.
  Decanoyl-[acp] + Malonyl-[acyl-carrier protein] <=> 3-Oxododecanoyl-[acp]. Decanoyl-[acp] + Malonyl-[acyl-carrier protein] <=> 3-Oxododecanoyl-[acp] + CO2 + Acyl-carrier protein (R04963, EC 2.3.1.179). Catalysed by 3-oxoacyl-[acyl-carrier-protein] synthase II: Cfla_2153.
  3-Oxododecanoyl-[acp] <=> (3R)-3-Hydroxydodecanoyl-[acyl-carrier protein]. (3R)-3-Hydroxydodecanoyl-[acyl-carrier protein] + NADP+ <=> 3-Oxododecanoyl-[acp] + NADPH + H+ (R04964, EC 1.1.1.100). Catalysed by 3-oxoacyl-[acyl-carrier protein] reductase: Cfla_0237, Cfla_0550, Cfla_2938.
  Dodecanoyl-[acyl-carrier protein] + Malonyl-[acyl-carrier protein] <=> 3-Oxotetradecanoyl-[acp]. Dodecanoyl-[acyl-carrier protein] + Malonyl-[acyl-carrier protein] <=> 3-Oxotetradecanoyl-[acp] + CO2 + Acyl-carrier protein (R04726, EC 2.3.1.179). Catalysed by 3-oxoacyl-[acyl-carrier-protein] synthase II: Cfla_2153.
  3-Oxotetradecanoyl-[acp] <=> (3R)-3-Hydroxytetradecanoyl-[acyl-carrier protein]. (3R)-3-Hydroxytetradecanoyl-[acyl-carrier protein] + NADP+ <=> 3-Oxotetradecanoyl-[acp] + NADPH + H+ (R04566, EC 1.1.1.100). Catalysed by 3-oxoacyl-[acyl-carrier protein] reductase: Cfla_0237, Cfla_0550, Cfla_2938.
